One subsystem of PlantCoreMetabolism v2.0.0 (ljs1002/A-role-for-fermentation-in-aerobic-conditions-as-revealed-by-computational-analysis), a genome-scale metabolic model of an organism or community that the file does not name: 6 reactions.

1. ARGINASE-RXN:Arginase, EC 3.5.3.1
   L-Arginine + H2O => L-ORNITHINE + Urea  (mitochondrion)

2. ORNITHINE-GLU-AMINOTRANSFERASE-RXN:Ornithine--oxo-acid aminotransferase, EC 2.6.1.13
   L-ORNITHINE + 2-KETOGLUTARATE <=> L-Glutamate + L GLUTAMATE GAMMA SEMIALDEHYDE  (mitochondrion)

3. SPONTPRO-RXN:NIL
   L GLUTAMATE GAMMA SEMIALDEHYDE <=> H+ + H2O + L-DELTA-PYRROLINE_5-CARBOXYLATE  (mitochondrion)

4. ORNCARBAMTRANSFER-RXN:Ornithine carbamoyltransferase, EC 2.1.3.3
   L-ORNITHINE + CARBAMOYL-P <=> H+ + L-CITRULLINE + Pi  (plastid)

5. GLUTKIN-RXN:Glutamate 5-kinase, EC 2.7.2.11
   L-Glutamate + 0.35 aATP + 0.65 ATP => 0.91 L-GLUTAMATE-5-P + 0.5 ADP + 0.76 H+ + 0.09 aL-GLUTAMATE-5-P_c + 0.5 aADP  (cytoplasm)

6. SPONTPRO-RXN:NIL
   L-GLUTAMATE-GAMMA-SEMIALDEHYDE_c <=> L-DELTA1-PYRROLINE-5-CARBOXYLATE_c + H2O  (cytoplasm)

Subsystem: citrullinebiosynthesis